Murein Biosynthesis in Achromobacter xylosoxidans
Subsystem of Achromobacter xylosoxidans GCA_000186185.1 (cristalzucsd/Achromobacter_xylosoxidans), a genome-scale metabolic model of Achromobacter xylosoxidans. It holds 14 reactions and 12 genes.
The model file names no subsystems; reactions are grouped by the subsystem or pathway that their identifiers have in BiGG, VMH, KEGG or MetaCyc, so a group may be only a fragment of its pathway.

1. Murein polymerizing transglycosylase (MPTG)
   2 Undecaprenyl-diphospho-N-acetylmuramoyl-(N-acetylglucosamine)-L-ala-D-glu-meso-2,6-diaminopimeloyl-D-ala-D-ala [cytoplasm] -> 2 H+ [cytoplasm] + Two linked disacharide pentapeptide murein units (uncrosslinked, middle of chain) [periplasm] + 2 Undecaprenyl diphosphate [cytoplasm]
   Genes: (G_EFV83019__46__1 [EFV83019.1] and G_EFV83185__46__1 [EFV83185.1]) or (G_EFV85121__46__1 [EFV85121.1] and G_EFV83019__46__1 [EFV83019.1]) or (G_EFV87637__46__1 [EFV87637.1] and G_EFV83019__46__1 [EFV83019.1]) or (G_EFV82156__46__1 [EFV82156.1] and G_EFV83019__46__1 [EFV83019.1])

2. Murein polymerizing transglycosylase 2 (three linked units) (MPTG2)
   Two linked disacharide pentapeptide murein units (uncrosslinked, middle of chain) [periplasm] + Undecaprenyl-diphospho-N-acetylmuramoyl-(N-acetylglucosamine)-L-ala-D-glu-meso-2,6-diaminopimeloyl-D-ala-D-ala [cytoplasm] -> H+ [cytoplasm] + Undecaprenyl diphosphate [cytoplasm] + Three linked disacharide pentapeptide murein units (uncrosslinked, middle of chain) [periplasm]
   Genes: (G_EFV83019__46__1 [EFV83019.1] and G_EFV83185__46__1 [EFV83185.1]) or (G_EFV85121__46__1 [EFV85121.1] and G_EFV83019__46__1 [EFV83019.1]) or (G_EFV87637__46__1 [EFV87637.1] and G_EFV83019__46__1 [EFV83019.1]) or (G_EFV82156__46__1 [EFV82156.1] and G_EFV83019__46__1 [EFV83019.1])

3. Murein crosslinking transpeptidase 1A:(A2pm->D-ala) (periplasm) (MCTP2App)
   Three linked disacharide pentapeptide murein units (uncrosslinked, middle of chain) -> Three disacharide linked murein units (pentapeptide crosslinked tetrapeptide (A2pm->D-ala) tetrapeptide corsslinked tetrapeptide (A2pm->D-ala)) (middle of chain) + 2 D-Alanine  (periplasm)
   Genes: (G_EFV81957__46__1 [EFV81957.1] and G_EFV83015__46__1 [EFV83015.1] and G_EFV85121__46__1 [EFV85121.1]) or (G_EFV81957__46__1 [EFV81957.1] and G_EFV83015__46__1 [EFV83015.1] and G_EFV82156__46__1 [EFV82156.1])

4. Murein D,D-carboxypeptidase (murein5px4px4p) (periplasm) (MDDCP2pp), EC 3.4.16.4
   H2O + Three disacharide linked murein units (pentapeptide crosslinked tetrapeptide (A2pm->D-ala) tetrapeptide corsslinked tetrapeptide (A2pm->D-ala)) (middle of chain) -> D-Alanine + Three disacharide linked murein units (tetrapeptide crosslinked tetrapeptide (A2pm->D-ala) & tetrapeptide corsslinked tetrapeptide (A2pm->D-ala)) (middle of chain)  (periplasm)
   Genes: G_EFV86054__46__1 [EFV86054.1] or G_EFV85089__46__1 [EFV85089.1] or G_EFV85089__46__1 [EFV85089.1] or G_EFV81957__46__1 [EFV81957.1] or G_EFV82047__46__1 [EFV82047.1]

5. Murein D,D-carboxypeptidase (murein5p5p) (periplasm) (MDDCP3pp), EC 3.4.16.4
   Two linked disacharide pentapeptide murein units (uncrosslinked, middle of chain) + H2O -> Two linked disacharide pentapeptide and tetrapeptide murein units (uncrosslinked, middle of chain) + D-Alanine  (periplasm)
   Genes: G_EFV86054__46__1 [EFV86054.1] or G_EFV85089__46__1 [EFV85089.1] or G_EFV85089__46__1 [EFV85089.1] or G_EFV81957__46__1 [EFV81957.1] or G_EFV82047__46__1 [EFV82047.1]

6. Murein D,D-carboxypeptidase (murein5p4p) (periplasm) (MDDCP4pp), EC 3.4.16.4
   H2O + Two linked disacharide pentapeptide and tetrapeptide murein units (uncrosslinked, middle of chain) -> Two linked disacharide tetrapeptide murein units (uncrosslinked, middle of chain) + D-Alanine  (periplasm)
   Genes: G_EFV86054__46__1 [EFV86054.1] or G_EFV85089__46__1 [EFV85089.1] or G_EFV85089__46__1 [EFV85089.1] or G_EFV81957__46__1 [EFV81957.1] or G_EFV82047__46__1 [EFV82047.1]

7. Murein L,D-carboxypeptidase (murein4p4p) (periplasm) (MLDCP1Bpp), EC 3.4.17.13
   H2O + Two linked disacharide tetrapeptide murein units (uncrosslinked, middle of chain) -> D-Alanine + Two linked disacharide tetrapeptide and tripeptide murein units (uncrosslinked, middle of chain)  (periplasm)
   Genes: G_EFV87396__46__1 [EFV87396.1] or G_EFV83632__46__1 [EFV83632.1]

8. Murein L,D-carboxypeptidase (murein4p3p) (periplasm) (MLDCP2Bpp), EC 3.4.17.13
   H2O + Two linked disacharide tetrapeptide and tripeptide murein units (uncrosslinked, middle of chain) -> Two linked disacharide tripeptide murein units (uncrosslinked, middle of chain) + D-Alanine  (periplasm)
   Genes: G_EFV87396__46__1 [EFV87396.1] or G_EFV83632__46__1 [EFV83632.1]

9. Murein L,D-carboxypeptidase (murein5p5p) (periplasm) (MLDCP2App), EC 3.4.17.13
   Two linked disacharide pentapeptide murein units (uncrosslinked, middle of chain) + H2O -> D-Alanyl-D-alanine + Two linked disacharide pentapeptide and tripeptide murein units (uncrosslinked, middle of chain)  (periplasm)
   Genes: G_EFV87396__46__1 [EFV87396.1] or G_EFV83632__46__1 [EFV83632.1]

10. Murein D,D-carboxypeptidase (murein5p3p) (periplasm) (MDDCP5pp), EC 3.4.16.4
   H2O + Two linked disacharide pentapeptide and tripeptide murein units (uncrosslinked, middle of chain) -> D-Alanine + Two linked disacharide tetrapeptide and tripeptide murein units (uncrosslinked, middle of chain)  (periplasm)
   Genes: G_EFV86054__46__1 [EFV86054.1] or G_EFV85089__46__1 [EFV85089.1] or G_EFV85089__46__1 [EFV85089.1] or G_EFV81957__46__1 [EFV81957.1] or G_EFV82047__46__1 [EFV82047.1]

11. Murein crosslinking transpeptidase 1A:(A2pm->D-ala) (periplasm) (MCTP1App)
   Two linked disacharide pentapeptide murein units (uncrosslinked, middle of chain) -> Two disacharide linked murein units, pentapeptide crosslinked tetrapeptide (A2pm->D-ala) (middle of chain) + D-Alanine  (periplasm)
   Genes: (G_EFV81957__46__1 [EFV81957.1] and G_EFV83015__46__1 [EFV83015.1] and G_EFV85121__46__1 [EFV85121.1]) or (G_EFV81957__46__1 [EFV81957.1] and G_EFV83015__46__1 [EFV83015.1] and G_EFV82156__46__1 [EFV82156.1])

12. Murein D,D-carboxypeptidase (murein5px4p) (periplasm) (MDDCP1pp), EC 3.4.16.4
   H2O + Two disacharide linked murein units, pentapeptide crosslinked tetrapeptide (A2pm->D-ala) (middle of chain) -> Two disacharide linked murein units, tetrapeptide corsslinked tetrapeptide (A2pm->D-ala) (middle of chain) + D-Alanine  (periplasm)
   Genes: G_EFV86054__46__1 [EFV86054.1] or G_EFV82047__46__1 [EFV82047.1] or G_EFV85089__46__1 [EFV85089.1] or G_EFV86054__46__1 [EFV86054.1] or G_EFV82047__46__1 [EFV82047.1] or G_EFV86054__46__1 [EFV86054.1] or G_EFV82047__46__1 [EFV82047.1]

13. Murein L,D-carboxypeptidase (murein5px4p) (periplasm) (MLDCP1App), EC 3.4.17.13
   H2O + Two disacharide linked murein units, pentapeptide crosslinked tetrapeptide (A2pm->D-ala) (middle of chain) -> Two disacharide linked murein units, tripeptide crosslinked tetrapeptide (A2pm->D-ala) (middle of chain) + D-Alanyl-D-alanine  (periplasm)
   Genes: G_EFV87396__46__1 [EFV87396.1] or G_EFV83632__46__1 [EFV83632.1]

14. Murein L,D-carboxypeptidase (murein5px3p) (periplasm) (MLDCP3App), EC 3.4.17.13
   H2O + Two disacharide linked murein units, pentapeptide corsslinked tripeptide (A2pm->A2pm) (middle of chain) -> D-Alanyl-D-alanine + Two disacharide linked murein units, tripeptide crosslinked tripeptide (A2pm->A2pm) (middle of chain)  (periplasm)
   Genes: G_EFV87396__46__1 [EFV87396.1] or G_EFV83632__46__1 [EFV83632.1]